ST32113_grampos_2022gapclosed (jeremymchacon/comets_protocols): Glycine and Serine Metabolism
Organism: an organism or community that the file does not name
10 reactions and 16 genes.
The model file names no subsystems; reactions are grouped by the subsystem or pathway that their identifiers have in BiGG, VMH, KEGG or MetaCyc, so a group may be only a fragment of its pathway.

reaction | equation | compartment | EC | gene rule | PMID
DSERDHr: D-serine dehydrogenase | NADP+ + D-Serine <=> 2-Aminomalonate semialdehyde + H+ + NADPH | cytosol | - | ST2845492953 | -
LSERDHr: L-serine dehydrogenase | NADP+ + L-Serine <=> 2-Aminomalonate semialdehyde + H+ + NADPH | cytosol | 1.1.1.276 | G_ST2845491320 or ST2845492953 | -
GLYCK2: Glycerate kinase | ATP + (R)-Glycerate => D-Glycerate 2-phosphate + ADP + H+ | cytosol | 2.7.1.31 | ST2845490696 | -
PGCD: Phosphoglycerate dehydrogenase | 3-Phospho-D-glycerate + NAD+ => 3-Phosphohydroxypyruvate + H+ + NADH | cytosol | 1.1.1.95 | ST2845489910 | -
PSERT: Phosphoserine transaminase | 3-Phosphohydroxypyruvate + L-Glutamate => 2-Oxoglutarate + O-Phospho-L-serine | cytosol | 2.6.1.52 | ST2845496897 | -
PSP_L: Phosphoserine phosphatase (L-serine) | H2O + O-Phospho-L-serine => Phosphate + L-Serine | cytosol | 3.1.3.3 | G_ST2845492989 or ST2845496321 | -
GHMT2r: Glycine hydroxymethyltransferase, reversible | L-Serine + 5,6,7,8-Tetrahydrofolate <=> Glycine + H2O + 5,10-Methylenetetrahydrofolate | cytosol | 2.1.2.1 | G_ST2845489832 or ST2845492117 or ST2845492650 or ST2845494217 | -
GLYAT: Glycine C-acetyltransferase | Acetyl-CoA + Glycine <=> L-2-Amino-3-oxobutanoate + CoA | cytosol | 2.3.1.37 | G_ST2845494348 or ST2845494689 | -
SERD_L: L-serine deaminase | L-Serine => Ammonium + Pyruvate | cytosol | 4.3.1.19 | G_ST2845489831 or ST2845492522 | -
THRD: L-threonine dehydrogenase | NAD+ + L-Threonine => L-2-Amino-3-oxobutanoate + H+ + NADH | cytosol | 1.1.1.103 | ST2845494347 | -